# Cardiolipin Biosynthesis CL(10:0/13:0/i-21:0/i-21:0) (SMP0177412, PW179104)

Organism: Homo sapiens
Category: Metabolite Pathway / Metabolic

## Description
Cardiolipin (CL) is an important component of the inner mitochondrial membrane where it constitutes about 20% of the total lipid composition. It is essential for the optimal function of numerous enzymes that are involved in mitochondrial energy metabolism (Wikipedia). Cardiolipin biosynthesis occurs mainly in the mitochondria, but there also exists an alternative synthesis route for CDP-diacylglycerol that takes place in the endoplasmic reticulum. This second route may supplement this pathway. All membrane-localized enzymes are coloured dark green in the image. First, dihydroxyacetone phosphate (or glycerone phosphate) from glycolysis is used by the cytosolic enzyme glycerol-3-phosphate dehydrogenase [NAD(+)] to synthesize sn-glycerol 3-phosphate. Second, the mitochondrial outer membrane enzyme glycerol-3-phosphate acyltransferase esterifies an acyl-group to the sn-1 position of sn-glycerol 3-phosphate to form 1-acyl-sn-glycerol 3-phosphate (lysophosphatidic acid or LPA). Third, the enzyme 1-acyl-sn-glycerol-3-phosphate acyltransferase converts LPA into phosphatidic acid (PA or 1,2-diacyl-sn-glycerol 3-phosphate) by esterifying an acyl-group to the sn-2 position of the glycerol backbone. PA is then transferred to the inner mitochondrial membrane to continue cardiolipin synthesis. Fourth, magnesium-dependent phosphatidate cytidylyltransferase catalyzes the conversion of PA into CDP-diacylglycerol. Fifth, CDP-diacylglycerol--glycerol-3-phosphate 3-phosphatidyltransferase synthesizes phosphatidylglycerophosphate (PGP). Sixth, phosphatidylglycerophosphatase and protein-tyrosine phosphatase dephosphorylates PGP to form phosphatidylglycerol (PG). Last, cardiolipin synthase catalyzes the synthesis of cardiolipin by transferring a phosphatidyl group from a second CDP-diacylglycerol to PG. It requires a divalent metal cation cofactor.

## Proteins
Glycerol-3-phosphate dehydrogenase [NAD(+)], cytoplasmic (GPD1, P21695); 1-Acyl-sn-glycerol-3-phosphate acyltransferase epsilon (AGPAT5, Q9NUQ2); Phosphatidate cytidylyltransferase 2 (CDS2, O95674); CDP-diacylglycerol--glycerol-3-phosphate 3-phosphatidyltransferase, mitochondrial (PGS1, Q32NB8); Phosphatidylglycerophosphatase and protein-tyrosine phosphatase 1 (PTPMT1, Q8WUK0); Cardiolipin synthase (CRLS1, Q9UJA2); Glycerol-3-phosphate acyltransferase

## Genes in the diagram
GPAM

## Metabolites
CDP-DG(i-21:0/i-21:0); Coenzyme A; Cytidine monophosphate; Cytidine triphosphate; Decanoyl-CoA; Dihydroxyacetone phosphate; Glycerol 3-phosphate; Hydrogen Ion; LysoPA(10:0/0:0); NAD; NADH; PA(10:0/13:0); PG(16:0/16:0); Phosphate; Pyrophosphate; Tridecanoyl-CoA; Water

## Reactions among these elements
1. Dihydroxyacetone phosphate + NADH => Glycerol 3-phosphate + NAD; enzyme: Glycerol-3-phosphate dehydrogenase [NAD(+)], cytoplasmic (GPD1)
2. Decanoyl-CoA + Glycerol 3-phosphate => Coenzyme A + LysoPA(10:0/0:0); enzyme: Glycerol-3-phosphate acyltransferase (GPAM), glycerol-3-phosphate acyltransferase
3. LysoPA(10:0/0:0) + Tridecanoyl-CoA => Coenzyme A + PA(10:0/13:0); enzyme: 1-Acyl-sn-glycerol-3-phosphate acyltransferase epsilon

## References
PMID 16678169, PMID 21173190, PMID 22409430, PMID 18238778, PMID 24549054, PMID 7772607, PMID 14702039, PMID 17974005